Meiosis - yeast in an organism or community that the file does not name
Subsystem of matlab (LabFisUFV/lista-GEM), a genome-scale metabolic model of an organism or community that the file does not name. It holds 5 reactions and 13 genes.
The model file names no subsystems; reactions are grouped by the subsystem or pathway that their identifiers have in BiGG, VMH, KEGG or MetaCyc, so a group may be only a fragment of its pathway.

reaction | equation | compartment | EC | gene rule | PMID
adenylate cyclase | ATP → 3',5'-cyclic AMP + diphosphate | cytoplasm | 4.6.1.1 | ODQ69213.1 | -
D-fructose transport | D-fructose [extracellular] + H+ [extracellular] → D-fructose [cytoplasm] + H+ [cytoplasm] | several | - | ODQ71194.1 or ODQ75362.1 or ODQ68945.1 or ODQ70335.1 or ODQ71194.1 or ODQ71403.1 or ODQ72827.1 or ODQ72833.1 or ODQ68945.1 or ODQ70335.1 or ODQ71194.1 or ODQ71403.1 or ODQ72833.1 or ODQ68945.1 or ODQ70335.1 or ODQ71194.1 or ODQ71403.1 or ODQ72827.1 or ODQ72833.1 or ODQ73932.1 or ODQ75362.1 or ODQ68945.1 or ODQ70335.1 or ODQ71194.1 or ODQ71403.1 or ODQ72833.1 | -
D-galactose transport | D-galactose [extracellular] + H+ [extracellular] → D-galactose [cytoplasm] + H+ [cytoplasm] | several | - | ODQ71194.1 or ODQ75362.1 or ODQ69152.1 or ODQ76074.1 or ODQ68945.1 or ODQ70335.1 or ODQ71194.1 or ODQ71403.1 or ODQ72827.1 or ODQ72833.1 or ODQ68945.1 or ODQ70335.1 or ODQ71194.1 or ODQ71403.1 or ODQ72827.1 or ODQ72833.1 or ODQ73932.1 or ODQ75362.1 or ODQ68945.1 or ODQ70335.1 or ODQ71194.1 or ODQ71403.1 or ODQ72833.1 | -
D-mannose transport | D-mannose [extracellular] + H+ [extracellular] → D-mannose [cytoplasm] + H+ [cytoplasm] | several | - | ODQ71194.1 or ODQ75362.1 or ODQ68945.1 or ODQ70335.1 or ODQ71194.1 or ODQ71403.1 or ODQ72827.1 or ODQ72833.1 or ODQ68945.1 or ODQ70335.1 or ODQ71194.1 or ODQ71403.1 or ODQ72833.1 or ODQ68945.1 or ODQ70335.1 or ODQ71194.1 or ODQ71403.1 or ODQ72827.1 or ODQ72833.1 or ODQ73932.1 or ODQ75362.1 or ODQ68945.1 or ODQ70335.1 or ODQ71194.1 or ODQ71403.1 or ODQ72833.1 | -
glucose transport | D-glucose [extracellular] → D-glucose [cytoplasm] | several | - | ODQ68945.1 or ODQ70335.1 or ODQ71194.1 or ODQ71403.1 or ODQ72833.1 or ODQ68945.1 or ODQ70335.1 or ODQ71194.1 or ODQ71403.1 or ODQ72833.1 or ODQ68945.1 or ODQ70335.1 or ODQ71194.1 or ODQ71403.1 or ODQ72827.1 or ODQ72833.1 or ODQ73932.1 or ODQ75362.1 or ODQ69152.1 or ODQ76074.1 or ODQ73401.1 or ODQ75394.1 | -